Eggerthella_lenta_DSM11863 (turnbaughlab/2022_Elenta_metabolicReconstructions): Nucleotide salvage pathway
Organism: Eggerthella lenta
3 reactions and 6 genes.

reaction | equation | compartment | EC | gene rule | PMID
GUAPRT: Guanine Phosphoribosyltransferase | Guanine + 5-Phospho-alpha-D-ribose 1-diphosphate => GMP + Diphosphate | cytosol | 2.4.2.22, 2.4.2.7, 2.4.2.8 | Eggerthella_lenta_DSM11863.CDS.2427 or Eggerthella_lenta_DSM11863.CDS.2427_CDS | -
HXPRT: Hypoxanthine Phosphoribosyltransferase (Hypoxanthine) | Hypoxanthine + 5-Phospho-alpha-D-ribose 1-diphosphate => IMP + Diphosphate | cytosol | 2.4.2.8 | Eggerthella_lenta_DSM11863.CDS.2427_CDS or Eggerthella_lenta_DSM11863.CDS.2427 | -
UPPRT: uracil phosphoribosyltransferase | 5-Phospho-alpha-D-ribose 1-diphosphate + uracil => Diphosphate + UMP | cytosol | 2.4.2.9 | (Eggerthella_lenta_DSM11863.CDS.339 or Eggerthella_lenta_DSM11863.CDS.339_CDS) and (Eggerthella_lenta_DSM11863.CDS.2143_CDS or Eggerthella_lenta_DSM11863.CDS.339_CDS or Eggerthella_lenta_DSM11863.CDS.2143 or Eggerthella_lenta_DSM11863.CDS.339) | -